# Starch and sucrose metabolism - Phocaeicola dorei HS1_L_3_B_079
KEGG pathway bdh00500
Organism: Phocaeicola dorei HS1_L_3_B_079 (Prokaryotes > Bacteria > Bacteroidota > Phocaeicola)
Derived from the reference map by orthology, which does not show that the pathway is active here.
Class: Metabolism > Carbohydrate metabolism

Glycogen degradation, glycogen => glucose-6P (module M00855, complete in this genome)
1) Starch => D-Glucose 1-phosphate. Starch + Orthophosphate <=> Amylose + D-Glucose 1-phosphate (R02111, EC 2.4.1.1). Catalysed by glycogen phosphorylase: GV66_13075, GV66_18460; 4-alpha-glucanotransferase: GV66_04445; pullulanase: GV66_16615.
2) D-Glucose 1-phosphate <=> D-Glucose 6-phosphate (R08639, EC 5.4.2.2). Catalysed by phosphoglucomutase: GV66_19635.

Further reactions
  ADP-glucose => Amylose. ADP-glucose + Amylose <=> ADP + Amylose (R02421, EC 2.4.1.21). Catalysed by starch synthase: GV66_15475.
  Amylose <=> Starch (R02110, EC 2.4.1.18). Catalysed by 1,4-alpha-glucan branching enzyme: GV66_17900.
  D-Glucose 1-phosphate => CDP-glucose. CTP + D-Glucose 1-phosphate <=> Diphosphate + CDP-glucose (R00956, EC 2.7.7.33). Catalysed by glucose-1-phosphate cytidylyltransferase: GV66_21440.
  D-Glucose => D-Glucose 6-phosphate. ATP + D-Glucose <=> ADP + D-Glucose 6-phosphate (R00299, EC 2.7.1.2). Catalysed by glucokinase: GV66_01125.
  alpha,alpha-Trehalose => D-Glucose. alpha,alpha-Trehalose + H2O <=> 2 D-Glucose (R00010, EC 3.2.1.28). Catalysed by alpha,alpha-trehalase: GV66_17580.
  D-Glucose 6-phosphate <=> D-Fructose 6-phosphate (R00771, EC 5.3.1.9). Catalysed by glucose-6-phosphate isomerase: GV66_21850.
  UDP-glucose + D-Glucose 6-phosphate => alpha,alpha'-Trehalose 6-phosphate. UDP-glucose + alpha-D-Glucose 6-phosphate <=> UDP + alpha,alpha'-Trehalose 6-phosphate (R02737, EC 2.4.1.15). Catalysed by trehalose 6-phosphate synthase/phosphatase: GV66_17585.
  alpha,alpha'-Trehalose 6-phosphate => alpha,alpha-Trehalose. alpha,alpha'-Trehalose 6-phosphate + H2O <=> alpha,alpha-Trehalose + Orthophosphate (R02778, EC 3.1.3.12). Catalysed by trehalose 6-phosphate synthase/phosphatase: GV66_17585.
  Cellobiose => D-Glucose. Cellobiose + H2O <=> 2 D-Glucose (R00306, EC 3.2.1.21). Catalysed by beta-glucosidase: GV66_00745, GV66_05835, GV66_06195.
  Cellodextrin => Cellobiose + D-Glucose. Cellodextrin + (n-2) H2O <=> (n-2) D-Glucose + Cellobiose (R02887, EC 3.2.1.21). Catalysed by beta-glucosidase: GV66_00745, GV66_05835, GV66_06195.
  Starch => D-Glucose. Starch + H2O <=> D-Glucose + Starch (R01790, EC 3.2.1.3). Catalysed by glucan 1,4-alpha-glucosidase: GV66_04495.
  Starch <=> Dextrin + Maltose (R02112, EC 3.2.1.1). Catalysed by alpha-amylase: GV66_04535; alpha-amylase: GV66_15170.
  Maltose => D-Glucose. Maltose + H2O <=> 2 D-Glucose (R00028, EC 3.2.1.20). Catalysed by alpha-glucosidase: GV66_00615, GV66_00755, GV66_00780, GV66_03285, GV66_03515, GV66_06115, GV66_09285.
  Maltose => D-Glucose + Amylose. Amylose + n D-Glucose <=> n Maltose (R05196, EC 2.4.1.25). Catalysed by 4-alpha-glucanotransferase: GV66_04445.
  Dextrin => D-Glucose. Dextrin + H2O <=> D-Glucose + Dextrin (R01791, EC 3.2.1.3). Catalysed by glucan 1,4-alpha-glucosidase: GV66_04495.
  Maltodextrin => Maltose. Maltodextrin + H2O <=> Maltose (R11262, EC 3.2.1.1). Catalysed by alpha-amylase: GV66_04535; alpha-amylase: GV66_15170.
  Sucrose => D-Glucose + D-Fructose. Sucrose + H2O <=> D-Fructose + D-Glucose (R00801, EC 3.2.1.20). Catalysed by alpha-glucosidase: GV66_00615, GV66_00755, GV66_00780, GV66_03285, GV66_03515, GV66_06115, GV66_09285.
  D-Fructose => D-Fructose 6-phosphate. ATP + D-Fructose <=> ADP + D-Fructose 6-phosphate (R00760, EC 2.7.1.4). Catalysed by fructokinase: GV66_05200, GV66_08625.
  beta-D-Glucoside => D-Glucose. beta-D-Glucoside + H2O <=> D-Glucose + ROH (R03527, EC 3.2.1.21). Catalysed by beta-glucosidase: GV66_00745, GV66_05835, GV66_06195.

Modules complete in this genome
  Glycogen degradation, glycogen => glucose-6P (M00855)
